KBase model GCF_000184745.1: Inositol phosphate metabolism
Organism: Variovorax paradoxus EPS
3 reactions and 2 genes.
The model file names no subsystems; reactions are grouped by the subsystem or pathway that their identifiers have in BiGG, VMH, KEGG or MetaCyc, so a group may be only a fragment of its pathway.

1. 1D-myo-Inositol 1-phosphate phosphohydrolase, EC 3.1.3.25
   H2O + Inositol 1-phosphate => Phosphate + L-Inositol  (cytosol)
   Genes: VARPA_RS20470

2. myo-Inositol-1-phosphate synthase
   Inositol 1-phosphate <=> D-glucose-6-phosphate  (cytosol)
   Genes: VARPA_RS15225

3. 1D-myo-Inositol 4-phosphate phosphohydrolase, EC 3.1.3.25
   H2O + Inositol 4-phosphate => Phosphate + L-Inositol  (cytosol)
   Genes: VARPA_RS20470

Genes: VARPA_RS20470, VARPA_RS15225